Pathway: Biosynthesis of secondary metabolites - Kibdelosporangium phytohabitans (part 3 of 3)
KEGG pathway kphy01110
Organism: Kibdelosporangium phytohabitans (Prokaryotes > Bacteria > Actinomycetota > Kibdelosporangium)
Genes are placed on KEGG's reference pathway by orthology. The organism may not use every step.

[Further reactions]
  Links D-Glyceraldehyde and D-Glycerate. D-Glyceraldehyde + NAD+ + H2O <=> D-Glycerate + NADH + H+ (R01752, EC 1.2.1.3). Catalysed by aldehyde dehydrogenase (NAD+): AOZ06_11325, AOZ06_48655.
  Links Triacylglycerol and 1,2-Diacyl-sn-glycerol. Triacylglycerol + H2O <=> 1,2-Diacyl-sn-glycerol + Fatty acid (R02250, EC 3.1.1.3). Catalysed by triacylglycerol lipase: AOZ06_04220, AOZ06_12335.
  CDP-diacylglycerol <=> Phosphatidylserine. CDP-diacylglycerol + L-Serine <=> CMP + Phosphatidylserine (R01800, EC 2.7.8.8). Catalysed by CDP-diacylglycerol---serine O-phosphatidyltransferase: AOZ06_02710.
  Phosphatidylserine <=> Phosphatidylethanolamine. Phosphatidylserine <=> Phosphatidylethanolamine + CO2 (R02055, EC 4.1.1.65). Catalysed by phosphatidylserine decarboxylase: AOZ06_02715.
  Phosphatidate <=> CDP-diacylglycerol. CTP + Phosphatidate <=> Diphosphate + CDP-diacylglycerol (R01799, EC 2.7.7.41). Catalysed by phosphatidate cytidylyltransferase: AOZ06_44630.
  Phosphatidate <=> 1-Acyl-sn-glycerol 3-phosphate. Phosphatidate + CoA <=> 1-Acyl-sn-glycerol 3-phosphate + Acyl-CoA (R02241, EC 2.3.1.51). Catalysed by 1-acyl-sn-glycerol-3-phosphate acyltransferase: AOZ06_06705, AOZ06_13650, AOZ06_15730.
  Phosphatidylcholine <=> 1,2-Diacyl-sn-glycerol. Phosphatidylcholine + H2O <=> 1,2-Diacyl-sn-glycerol + Choline phosphate (R01312, EC 3.1.4.3). Catalysed by phospholipase C: AOZ06_00785, AOZ06_18480.
  1,2-Diacyl-sn-glycerol <=> Phosphatidate. ATP + 1,2-Diacyl-sn-glycerol <=> ADP + Phosphatidate (R02240, EC 2.7.1.107). Catalysed by diacylglycerol kinase (ATP): AOZ06_20465.
  Links Triacylglycerol and 1,2-Diacyl-sn-glycerol. Triacylglycerol + CoA <=> 1,2-Diacyl-sn-glycerol + Acyl-CoA (R02251, EC 2.3.1.20). Catalysed by wax synthase / diacylglycerol O-acyltransferase: AOZ06_47540, AOZ06_47995; diacylglycerol O-acyltransferase / trehalose O-mycolyltransferase / mycolyltransferase Ag85: AOZ06_30735, AOZ06_42740.
  Phosphatidylethanolamine <=> 1,2-Diacyl-sn-glycerol. Phosphatidylethanolamine + H2O <=> 1,2-Diacyl-sn-glycerol + Ethanolamine phosphate (R02052, EC 3.1.4.3). Catalysed by phospholipase C: AOZ06_00785, AOZ06_18480.
  ADP <=> ATP. ATP + NDP <=> ADP + Nucleoside triphosphate (R00331, EC 2.7.4.6). Catalysed by nucleoside-diphosphate kinase: AOZ06_11615.
  L-Ornithine <=> L-Glutamate 5-semialdehyde. L-Ornithine + 2-Oxoglutarate <=> L-Glutamate 5-semialdehyde + L-Glutamate (R00667, EC 2.6.1.13). Catalysed by ornithine--oxo-acid transaminase: rocD (AOZ06_15050).
  L-Glutamate 5-semialdehyde <=> L-Glutamyl 5-phosphate. L-Glutamate 5-semialdehyde + Orthophosphate + NADP+ <=> L-Glutamyl 5-phosphate + NADPH + H+ (R03313, EC 1.2.1.41). Catalysed by glutamate-5-semialdehyde dehydrogenase: AOZ06_09690.
  N-Acetyl-L-glutamate 5-semialdehyde <=> N-Acetyl-L-glutamate 5-phosphate. N-Acetyl-L-glutamate 5-semialdehyde + Orthophosphate + NADP+ <=> N-Acetyl-L-glutamate 5-phosphate + NADPH + H+ (R03443, EC 1.2.1.38). Catalysed by N-acetyl-gamma-glutamyl-phosphate reductase: AOZ06_15330.
  L-Ornithine <=> Putrescine. L-Ornithine <=> Putrescine + CO2 (R00670, EC 4.1.1.17). Catalysed by ornithine decarboxylase: AOZ06_43020.
  S-Adenosylmethioninamine + Putrescine <=> Spermidine. S-Adenosylmethioninamine + Putrescine <=> 5'-Methylthioadenosine + Spermidine (R01920, EC 2.5.1.16). Catalysed by spermidine synthase: AOZ06_43025.
  sn-Glycerol 3-phosphate <=> Glycerone phosphate. sn-Glycerol 3-phosphate + NAD+ <=> Glycerone phosphate + NADH + H+ (R00842, EC 1.1.1.94). Catalysed by glycerol-3-phosphate dehydrogenase (NAD(P)+): AOZ06_45215.
  sn-Glycerol 3-phosphate <=> Glycerone phosphate. sn-Glycerol 3-phosphate + NADP+ <=> Glycerone phosphate + NADPH + H+ (R00844, EC 1.1.1.94). Catalysed by glycerol-3-phosphate dehydrogenase (NAD(P)+): AOZ06_45215.
  sn-Glycerol 3-phosphate <=> Glycerone phosphate. sn-Glycerol 3-phosphate + FAD <=> Glycerone phosphate + FADH2 (R00848, EC 1.1.5.3). Catalysed by glycerol-3-phosphate dehydrogenase: AOZ06_03420, AOZ06_28440, AOZ06_48470.
  D-Ribulose 5-phosphate <=> D-Xylulose 5-phosphate (R01529, EC 5.1.3.1). Catalysed by ribulose-phosphate 3-epimerase: AOZ06_36530.
  2-Polyprenyl-6-methoxy-1,4-benzoquinone <=> 2-Polyprenyl-3-methyl-6-methoxy-1,4-benzoquinone. 2-Polyprenyl-6-methoxy-1,4-benzoquinone + S-Adenosyl-L-methionine <=> 2-Polyprenyl-3-methyl-6-methoxy-1,4-benzoquinone + S-Adenosyl-L-homocysteine (R08774). Catalysed by demethylmenaquinone methyltransferase / 2-methoxy-6-polyprenyl-1,4-benzoquinol methylase: AOZ06_50290.
  D-Fructose 6-phosphate <=> D-Fructose 1,6-bisphosphate. ATP + D-Fructose 6-phosphate <=> ADP + D-Fructose 1,6-bisphosphate (R00756, EC 2.7.1.11). Catalysed by ATP-dependent phosphofructokinase / diphosphate-dependent phosphofructokinase: AOZ06_13660.
  D-Fructose 1,6-bisphosphate <=> Glycerone phosphate + D-Glyceraldehyde 3-phosphate (R01068, EC 4.1.2.13). Catalysed by fructose-bisphosphate aldolase, class II: AOZ06_27595, AOZ06_51940.
  D-Glyceraldehyde 3-phosphate <=> Glycerone phosphate (R01015, EC 5.3.1.1). Catalysed by triosephosphate isomerase (TIM): AOZ06_36435.
  D-Glyceraldehyde 3-phosphate <=> 3-Phospho-D-glyceroyl phosphate. D-Glyceraldehyde 3-phosphate + Orthophosphate + NAD+ <=> 3-Phospho-D-glyceroyl phosphate + NADH + H+ (R01061, EC 1.2.1.12). Catalysed by glyceraldehyde 3-phosphate dehydrogenase (phosphorylating): AOZ06_36445.
  D-Glyceraldehyde 3-phosphate + D-Fructose 6-phosphate <=> D-Erythrose 4-phosphate + D-Xylulose 5-phosphate. D-Fructose 6-phosphate + D-Glyceraldehyde 3-phosphate <=> D-Erythrose 4-phosphate + D-Xylulose 5-phosphate (R01067, EC 2.2.1.1). Catalysed by transketolase: AOZ06_21300, AOZ06_21305, AOZ06_26305, AOZ06_36300.
  D-Glyceraldehyde 3-phosphate + Sedoheptulose 7-phosphate <=> D-Xylulose 5-phosphate + D-Ribose 5-phosphate. Sedoheptulose 7-phosphate + D-Glyceraldehyde 3-phosphate <=> D-Ribose 5-phosphate + D-Xylulose 5-phosphate (R01641, EC 2.2.1.1). Catalysed by transketolase: AOZ06_21300, AOZ06_21305, AOZ06_26305, AOZ06_36300.
  D-Ribose 5-phosphate <=> 5-Phospho-alpha-D-ribose 1-diphosphate. ATP + D-Ribose 5-phosphate <=> AMP + 5-Phospho-alpha-D-ribose 1-diphosphate (R01049, EC 2.7.6.1). Catalysed by ribose-phosphate pyrophosphokinase: AOZ06_05815.
  D-Ribose 5-phosphate <=> D-Ribulose 5-phosphate (R01056, EC 5.3.1.6). Catalysed by ribose 5-phosphate isomerase B: AOZ06_01315, AOZ06_11340.
  D-Glyceraldehyde 3-phosphate + Sedoheptulose 7-phosphate <=> D-Erythrose 4-phosphate + D-Fructose 6-phosphate. Sedoheptulose 7-phosphate + D-Glyceraldehyde 3-phosphate <=> D-Erythrose 4-phosphate + D-Fructose 6-phosphate (R08575, EC 2.2.1.2). Catalysed by transaldolase: AOZ06_26300, AOZ06_36305.
  D-Fructose 6-phosphate <=> D-Fructose 1,6-bisphosphate. D-Fructose 1,6-bisphosphate + H2O <=> D-Fructose 6-phosphate + Orthophosphate (R00762, EC 3.1.3.11). Catalysed by fructose-1,6-bisphosphatase II: AOZ06_06425.
  D-Fructose 6-phosphate <=> D-Fructose 1,6-bisphosphate. Diphosphate + D-Fructose 6-phosphate <=> Orthophosphate + D-Fructose 1,6-bisphosphate (R00764, EC 2.7.1.90). Catalysed by ATP-dependent phosphofructokinase / diphosphate-dependent phosphofructokinase: AOZ06_13660.
  D-Mannose 1-phosphate <=> NDP-D-mannose (R11429). Catalysed by NDP-mannose synthase: AOZ06_07205.
  NDP-2-amino-4-oxo-2,6-dideoxy-D-galactose <=> NDP-2-amino-2,6-dideoxy-D-galactose (R11433). Catalysed by NDP-hexose 4-ketoreductase: AOZ06_07200, AOZ06_22545, AOZ06_32075.
  L-2-Aminoadipate <=> 2-Oxoadipate. L-2-Aminoadipate + 2-Oxoglutarate <=> 2-Oxoadipate + L-Glutamate (R01939, EC 2.6.1.39). Catalysed by 2-aminoadipate transaminase: AOZ06_41585, AOZ06_52890.
  2-Oxoadipate <=> Glutaryl-CoA. 2-Oxoadipate + CoA + NAD+ <=> Glutaryl-CoA + CO2 + NADH + H+ (R01933, EC 1.2.1.-). Catalysed by dihydrolipoyl dehydrogenase: AOZ06_09525, AOZ06_13360.
  Glutaryl-CoA <=> Crotonoyl-CoA. Glutaryl-CoA + Electron-transferring flavoprotein <=> Crotonoyl-CoA + Reduced electron-transferring flavoprotein + CO2 (R02488, EC 1.3.8.6). Catalysed by glutaryl-CoA dehydrogenase: AOZ06_28500, AOZ06_47345.
  Indole <=> L-Tryptophan. L-Serine + Indole <=> L-Tryptophan + H2O (R00674, EC 4.2.1.20). Catalysed by tryptophan synthase alpha chain: AOZ06_21680, AOZ06_22115, AOZ06_42070, AOZ06_43335; tryptophan synthase beta chain: AOZ06_21685, AOZ06_43340; tryptophan synthase beta chain: AOZ06_21745, AOZ06_22095.
  L-Arginine <=> Urea + L-Ornithine. L-Arginine + H2O <=> L-Ornithine + Urea (R00551, EC 3.5.3.1). Catalysed by arginase: AOZ06_18300, AOZ06_39090, AOZ06_42315, AOZ06_45115.
  Urea <=> Urea-1-carboxylate. ATP + Urea + HCO3- <=> ADP + Orthophosphate + Urea-1-carboxylate (R00774, EC 6.3.4.6). Catalysed by urea/guanidine carboxylase: AOZ06_22205.
  Urea-1-carboxylate <=> CO2. Urea-1-carboxylate + H2O <=> 2 CO2 + 2 Ammonia (R00005, EC 3.5.1.54). Catalysed by allophanate hydrolase: AOZ06_22210.
  L-Arginine <=> L-Citrulline. L-Arginine + H2O <=> L-Citrulline + Ammonia (R00552, EC 3.5.3.6). Catalysed by arginine deiminase: AOZ06_00630.
  L-Arginine <=> Agmatine. L-Arginine <=> Agmatine + CO2 (R00566, EC 4.1.1.19). Catalysed by arginine decarboxylase: AOZ06_46590.
  Propanoyl-CoA <=> (S)-Methylmalonyl-CoA. ATP + Propanoyl-CoA + HCO3- <=> ADP + Orthophosphate + (S)-Methylmalonyl-CoA (R01859, EC 6.4.1.3). Catalysed by acetyl-CoA/propionyl-CoA/long-chain acyl-CoA carboxylase, biotin carboxylase, biotin carboxyl carrier protein: AOZ06_48420; propionyl-CoA/long-chain acyl-CoA carboxylase carboxyl transferase subunit: AOZ06_48365; acyl-CoA carboxylase epsilon subunit: AOZ06_48370.
  Prephenate <=> 3-(4-Hydroxyphenyl)pyruvate. Prephenate + NAD+ <=> 3-(4-Hydroxyphenyl)pyruvate + CO2 + NADH + H+ (R01728, EC 1.3.1.12). Catalysed by prephenate dehydrogenase: AOZ06_01245.
  Isocitrate <=> Oxalosuccinate. Isocitrate + NADP+ <=> Oxalosuccinate + NADPH + H+ (R01899, EC 1.1.1.42). Catalysed by isocitrate dehydrogenase: AOZ06_48900.
  Oxalosuccinate <=> 2-Oxoglutarate. Oxalosuccinate <=> 2-Oxoglutarate + CO2 (R00268, EC 1.1.1.42). Catalysed by isocitrate dehydrogenase: AOZ06_48900.
  (S)-Malate <=> Fumarate. (S)-Malate <=> Fumarate + H2O (R01082, EC 4.2.1.2). Catalysed by fumarate hydratase, class I: AOZ06_14515; fumarate hydratase, class II: aspA (AOZ06_06390).
  alpha-D-Glucose 6-phosphate <=> beta-D-Glucose 6-phosphate (R02739, EC 5.3.1.9). Catalysed by glucose-6-phosphate isomerase: AOZ06_36310.
  beta-D-Glucose 6-phosphate <=> D-Glucono-1,5-lactone 6-phosphate. beta-D-Glucose 6-phosphate + NADP+ <=> D-Glucono-1,5-lactone 6-phosphate + NADPH + H+ (R02736, EC 1.1.1.363, 1.1.1.49). Catalysed by glucose-6-phosphate 1-dehydrogenase: AOZ06_36315.
  D-Glucono-1,5-lactone 6-phosphate <=> 6-Phospho-D-gluconate. D-Glucono-1,5-lactone 6-phosphate + H2O <=> 6-Phospho-D-gluconate (R02035, EC 3.1.1.31). Catalysed by 6-phosphogluconolactonase: AOZ06_36375; 6-phosphogluconolactonase: AOZ06_40585.
  6-Phospho-D-gluconate <=> D-Ribulose 5-phosphate. 6-Phospho-D-gluconate + NADP+ <=> D-Ribulose 5-phosphate + CO2 + NADPH + H+ (R01528, EC 1.1.1.44). Catalysed by 6-phosphogluconate dehydrogenase: AOZ06_00010, AOZ06_43215.
  6-Phospho-D-gluconate <=> D-Ribulose 5-phosphate. 6-Phospho-D-gluconate + NAD+ <=> D-Ribulose 5-phosphate + CO2 + NADH + H+ (R10221, EC 1.1.1.343). Catalysed by 6-phosphogluconate dehydrogenase: AOZ06_00010, AOZ06_43215.
  beta-D-Glucose 6-phosphate <=> D-Glucono-1,5-lactone 6-phosphate. beta-D-Glucose 6-phosphate + NAD+ <=> D-Glucono-1,5-lactone 6-phosphate + NADH + H+ (R10907, EC 1.1.1.363). Catalysed by glucose-6-phosphate 1-dehydrogenase: AOZ06_36315.
  alpha-D-Glucose 6-phosphate <=> beta-D-Fructose 6-phosphate (R02740, EC 5.3.1.9). Catalysed by glucose-6-phosphate isomerase: AOZ06_36310.
  alpha-D-Glucose 6-phosphate <=> D-Fructose 6-phosphate (R13199, EC 5.3.1.9). Catalysed by glucose-6-phosphate isomerase: AOZ06_36310.
  D-Glucose 6-phosphate <=> D-Glucose. ATP + D-Glucose <=> ADP + D-Glucose 6-phosphate (R00299, EC 2.7.1.2). Catalysed by glucokinase: AOZ06_02150, AOZ06_13610, AOZ06_27585, AOZ06_52465.
  D-Glucono-1,5-lactone <=> D-Gluconic acid. D-Glucono-1,5-lactone + H2O <=> D-Gluconic acid (R01519, EC 3.1.1.17). Catalysed by gluconolactonase: AOZ06_30795.
  D-Gluconic acid <=> 6-Phospho-D-gluconate. ATP + D-Gluconic acid <=> ADP + 6-Phospho-D-gluconate (R01737, EC 2.7.1.12). Catalysed by gluconokinase: AOZ06_07295.
  D-Glucose 6-phosphate <=> D-Fructose 6-phosphate (R00771, EC 5.3.1.9). Catalysed by glucose-6-phosphate isomerase: AOZ06_36310.
  D-Glucose 6-phosphate <=> 1D-myo-Inositol 3-phosphate (R07324, EC 5.5.1.4). Catalysed by myo-inositol-1-phosphate synthase: AOZ06_33000, AOZ06_52625.
  1D-myo-Inositol 3-phosphate <=> myo-Inositol. 1D-myo-Inositol 3-phosphate + H2O <=> myo-Inositol + Orthophosphate (R01187, EC 3.1.3.25). Catalysed by myo-inositol-1(or 4)-monophosphatase: AOZ06_05230, AOZ06_14620, AOZ06_19105, AOZ06_48930, AOZ06_50305.
  myo-Inositol <=> 2,4,6/3,5-Pentahydroxycyclohexanone. myo-Inositol + NAD+ <=> 2,4,6/3,5-Pentahydroxycyclohexanone + NADH + H+ (R01183, EC 1.1.1.18). Catalysed by myo-inositol 2-dehydrogenase / D-chiro-inositol 1-dehydrogenase: AOZ06_51545.
  Starch <=> D-Glucose 1-phosphate. Starch + Orthophosphate <=> Amylose + D-Glucose 1-phosphate (R02111, EC 2.4.1.1). Catalysed by glycogen phosphorylase: AOZ06_45865; 4-alpha-glucanotransferase: AOZ06_15245.
  Starch <=> Maltose + Dextrin. Starch <=> Dextrin + Maltose (R02112, EC 3.2.1.1). Catalysed by maltose alpha-D-glucosyltransferase / alpha-amylase: AOZ06_45900.
  Maltodextrin <=> Maltose. Maltodextrin + H2O <=> Maltose (R11262, EC 3.2.1.1). Catalysed by maltose alpha-D-glucosyltransferase / alpha-amylase: AOZ06_45900.
  alpha,alpha-Trehalose <=> D-Glucose. alpha,alpha-Trehalose + Orthophosphate <=> D-Glucose + beta-D-Glucose 1-phosphate (R02727, EC 2.4.1.64). Catalysed by alpha,alpha-trehalose phosphorylase: AOZ06_52145.
  L-Homoserine <=> O-Succinyl-L-homoserine. Succinyl-CoA + L-Homoserine <=> CoA + O-Succinyl-L-homoserine (R01777, EC 2.3.1.46). Catalysed by homoserine O-acetyltransferase/O-succinyltransferase: AOZ06_38755, AOZ06_47640.
  O-Succinyl-L-homoserine <=> Succinate + L-Cystathionine. O-Succinyl-L-homoserine + L-Cysteine <=> L-Cystathionine + Succinate (R03260, EC 2.5.1.48). Catalysed by cystathionine gamma-synthase: AOZ06_06225, AOZ06_36215.
  Succinate <=> Succinyl-CoA. ATP + Succinate + CoA <=> ADP + Orthophosphate + Succinyl-CoA (R00405, EC 6.2.1.5). Catalysed by succinyl-CoA synthetase alpha subunit: AOZ06_33725, AOZ06_49105; succinyl-CoA synthetase beta subunit: AOZ06_33730, AOZ06_49110.
  Succinate <=> Fumarate. Quinone + Succinate <=> Hydroquinone + Fumarate (R02164, EC 1.3.5.1). Catalysed by succinate dehydrogenase flavoprotein subunit: sdhA (AOZ06_14010), sdhA (AOZ06_45650), AOZ06_48820; succinate dehydrogenase iron-sulfur subunit: AOZ06_14015, AOZ06_45655, AOZ06_48825; succinate dehydrogenase cytochrome b subunit: AOZ06_45645, AOZ06_48810; succinate dehydrogenase membrane anchor subunit: AOZ06_48815.
  L-Threonine <=> Glycine. L-Threonine <=> Glycine + Acetaldehyde (R00751, EC 4.1.2.48). Catalysed by threonine aldolase: AOZ06_41530, AOZ06_51805.
  L-Threonine <=> 2-Oxobutanoate. L-Threonine <=> 2-Oxobutanoate + Ammonia (R00996, EC 4.3.1.19). Catalysed by threonine dehydratase: AOZ06_02590, AOZ06_19460, AOZ06_19600, AOZ06_24155, AOZ06_38230, AOZ06_48700.
  dTDP-3-amino-2,3,6-trideoxy-4-keto-D-glucose <=> dTDP-3-amino-2,3,6-trideoxy-C-methyl-D-erythro-hexopyranos-4-ulose. dTDP-3-amino-2,3,6-trideoxy-4-keto-D-glucose + S-Adenosyl-L-methionine <=> dTDP-3-amino-2,3,6-trideoxy-C-methyl-D-erythro-hexopyranos-4-ulose + S-Adenosyl-L-homocysteine (R06627). Catalysed by methylation protein EvaC: AOZ06_22645, AOZ06_23360.
  dTDP-3-amino-2,3,6-trideoxy-C-methyl-D-erythro-hexopyranos-4-ulose <=> dTDP-L-4-oxovancosamine (R06628, EC 5.1.3.-). Catalysed by 5-epimerase: AOZ06_22540, AOZ06_23380.
  dTDP-3-amino-2,3,6-trideoxy-4-keto-D-glucose <=> dTDP-3-amino-4-oxo-2,3,6-trideoxy-L-allose (R11138). Catalysed by 5-epimerase: AOZ06_22540, AOZ06_23380.
  Penicillin <=> Penicilloic acid. Penicillin + H2O <=> Penicilloic acid (R06363, EC 3.5.2.6). Catalysed by beta-lactamase class A: AOZ06_25610, AOZ06_25620.
  Fe-coproporphyrin III <=> Coproporphyrin III. Fe-coproporphyrin III + 2 H+ <=> Coproporphyrin III + Fe2+ (R11329, EC 4.99.1.9). Catalysed by protoporphyrin/coproporphyrin ferrochelatase: AOZ06_20210.
  Aminofructose 6-phosphate <=> Iminoerythrose 4-phosphate. Aminofructose 6-phosphate + D-Ribose 5-phosphate <=> Iminoerythrose 4-phosphate + Sedoheptulose 7-phosphate (R06590, EC 2.2.1.1). Catalysed by transketolase: AOZ06_21300, AOZ06_21305, AOZ06_26305, AOZ06_36300.
  AMP <=> ADP. ATP + AMP <=> 2 ADP (R00127, EC 2.7.4.3). Catalysed by adenylate kinase: AOZ06_49650.
  IMP <=> 1-(5'-Phosphoribosyl)-5-formamido-4-imidazolecarboxamide. IMP + H2O <=> 1-(5'-Phosphoribosyl)-5-formamido-4-imidazolecarboxamide (R01127, EC 3.5.4.10). Catalysed by phosphoribosylaminoimidazolecarboxamide formyltransferase / IMP cyclohydrolase: purH (AOZ06_49085).
  IMP <=> Xanthosine 5'-phosphate. IMP + NAD+ + H2O <=> Xanthosine 5'-phosphate + NADH + H+ (R01130, EC 1.1.1.205). Catalysed by IMP dehydrogenase: AOZ06_41765, AOZ06_49255, AOZ06_49260.
  Xanthosine 5'-phosphate <=> Xanthine. Xanthosine 5'-phosphate + Diphosphate <=> Xanthine + 5-Phospho-alpha-D-ribose 1-diphosphate (R02142, EC 2.4.2.8). Catalysed by hypoxanthine phosphoribosyltransferase: AOZ06_02185.
  Xanthosine 5'-phosphate <=> Xanthosine. Xanthosine 5'-phosphate + H2O <=> Xanthosine + Orthophosphate (R02719, EC 3.1.3.5). Catalysed by 5'-nucleotidase: AOZ06_18495, AOZ06_39855; 5'-nucleotidase: AOZ06_02980; 5'/3'-nucleotidase: AOZ06_25015.
  Xanthosine <=> Xanthine. Xanthosine + Orthophosphate <=> Xanthine + alpha-D-Ribose 1-phosphate (R02297, EC 2.4.2.1). Catalysed by purine-nucleoside phosphorylase: AOZ06_48585.
  L-Asparagine <=> L-Aspartate. L-Asparagine + H2O <=> L-Aspartate + Ammonia (R00485, EC 3.5.1.1). Catalysed by L-asparaginase: AOZ06_03535, AOZ06_19110, AOZ06_36370; L-asparaginase / beta-aspartyl-peptidase: AOZ06_42945.
  Sulfate <=> Adenylyl sulfate. ATP + Sulfate <=> Diphosphate + Adenylyl sulfate (R00529, EC 2.7.7.4). Catalysed by bifunctional enzyme CysN/CysC: AOZ06_40330; sulfate adenylyltransferase subunit 1: AOZ06_11940; sulfate adenylyltransferase subunit 2: AOZ06_11945, AOZ06_40325.
  L-Asparagine <=> L-Aspartate. ATP + L-Aspartate + L-Glutamine + H2O <=> AMP + Diphosphate + L-Asparagine + L-Glutamate (R00578, EC 6.3.5.4). Catalysed by asparagine synthase (glutamine-hydrolysing): AOZ06_04160, AOZ06_13465, AOZ06_18565, AOZ06_32170, AOZ06_41965, AOZ06_45035.
  Ethanol <=> Acetaldehyde. Ethanol + NAD+ <=> Acetaldehyde + NADH + H+ (R00754, EC 1.1.1.1). Catalysed by S-(hydroxymethyl)glutathione dehydrogenase / alcohol dehydrogenase: AOZ06_30240, AOZ06_47525; alcohol dehydrogenase, propanol-preferring: AOZ06_27200.
  5-Phosphoribosylamine <=> 5-Phospho-alpha-D-ribose 1-diphosphate. 5-Phosphoribosylamine + Diphosphate + L-Glutamate <=> L-Glutamine + 5-Phospho-alpha-D-ribose 1-diphosphate + H2O (R01072, EC 2.4.2.14). Catalysed by amidophosphoribosyltransferase: AOZ06_51630.
  L-Leucine <=> 4-Methyl-2-oxopentanoate. L-Leucine + 2-Oxoglutarate <=> 4-Methyl-2-oxopentanoate + L-Glutamate (R01090, EC 2.6.1.42). Catalysed by branched-chain amino acid aminotransferase: AOZ06_13390.
  Butanoyl-CoA <=> Crotonoyl-CoA. Butanoyl-CoA + FAD <=> FADH2 + Crotonoyl-CoA (R01175, EC 1.3.3.6, 1.3.8.7). Catalysed by acyl-CoA oxidase: AOZ06_31800; acyl-CoA dehydrogenase: AOZ06_10940, AOZ06_15145, AOZ06_23115, AOZ06_42905, AOZ06_45470, AOZ06_47550.
  alpha-D-Glucose <=> beta-D-Glucose (R01602, EC 5.1.3.3). Catalysed by aldose 1-epimerase: AOZ06_03355.
  beta-D-Glucose <=> beta-D-Glucose 6-phosphate. ATP + beta-D-Glucose <=> ADP + beta-D-Glucose 6-phosphate (R01600, EC 2.7.1.2). Catalysed by glucokinase: AOZ06_02150, AOZ06_13610, AOZ06_27585, AOZ06_52465.
  beta-D-Glucose <=> beta-D-Glucose 6-phosphate. Polyphosphate + beta-D-Glucose <=> Polyphosphate + beta-D-Glucose 6-phosphate (R02187, EC 2.7.1.63). Catalysed by polyphosphate glucokinase: AOZ06_14615.
  Apo-[acyl-carrier protein] <=> Acyl-carrier protein. CoA + Apo-[acyl-carrier protein] <=> Adenosine 3',5'-bisphosphate + Acyl-carrier protein (R01625, EC 2.7.8.7). Catalysed by holo-[acyl-carrier protein] synthase: AOZ06_29250; enterobactin synthetase component D / holo-[acyl-carrier protein] synthase: AOZ06_21225.
  alpha-D-Glucose <=> alpha-D-Glucose 6-phosphate. ATP + alpha-D-Glucose <=> ADP + alpha-D-Glucose 6-phosphate (R01786, EC 2.7.1.2). Catalysed by glucokinase: AOZ06_02150, AOZ06_13610, AOZ06_27585, AOZ06_52465.
  (S)-3-Hydroxybutanoyl-CoA <=> Acetoacetyl-CoA. (S)-3-Hydroxybutanoyl-CoA + NAD+ <=> Acetoacetyl-CoA + NADH + H+ (R01975, EC 1.1.1.35). Catalysed by 3-hydroxyacyl-CoA dehydrogenase / enoyl-CoA hydratase / 3-hydroxybutyryl-CoA epimerase: AOZ06_15185.
  alpha-D-Glucose <=> alpha-D-Glucose 6-phosphate. Polyphosphate + alpha-D-Glucose <=> Polyphosphate + alpha-D-Glucose 6-phosphate (R02189, EC 2.7.1.63). Catalysed by polyphosphate glucokinase: AOZ06_14615.
  N-Acetylornithine <=> N-Acetyl-L-glutamate 5-semialdehyde. N-Acetylornithine + 2-Oxoglutarate <=> N-Acetyl-L-glutamate 5-semialdehyde + L-Glutamate (R02283, EC 2.6.1.11). Catalysed by acetylornithine/N-succinyldiaminopimelate aminotransferase: AOZ06_15345.
  Prunasin <=> Mandelonitrile. Prunasin + H2O <=> Mandelonitrile + D-Glucose (R02558, EC 3.2.1.21). Catalysed by beta-glucosidase: AOZ06_10165, AOZ06_19435; beta-glucosidase: AOZ06_00215, AOZ06_03925, AOZ06_06235, AOZ06_26495, AOZ06_42250.
  Long-chain acyl-CoA <=> Long-chain alcohol. Long-chain acyl-CoA + 2 NADPH + 2 H+ <=> Long-chain alcohol + 2 NADP+ + CoA (R10104, EC 1.2.1.84). Catalysed by alcohol-forming fatty acyl-CoA reductase: AOZ06_06130, AOZ06_10510.
  Long-chain alcohol <=> Wax ester. Long-chain acyl-CoA + Long-chain alcohol <=> CoA + Wax ester (R13459, EC 2.3.1.75). Catalysed by wax synthase / diacylglycerol O-acyltransferase: AOZ06_47540, AOZ06_47995.
  Prunasin <=> Amygdalin. Prunasin + D-Glucose <=> Amygdalin + H2O (R02985, EC 3.2.1.21). Catalysed by beta-glucosidase: AOZ06_10165, AOZ06_19435; beta-glucosidase: AOZ06_00215, AOZ06_03925, AOZ06_06235, AOZ06_26495, AOZ06_42250.
  (S)-3-Hydroxybutanoyl-CoA <=> Crotonoyl-CoA. (S)-3-Hydroxybutanoyl-CoA <=> Crotonoyl-CoA + H2O (R03026, EC 4.2.1.150, 4.2.1.17). Catalysed by enoyl-CoA hydratase: AOZ06_45830, AOZ06_50170; short-chain-enoyl-CoA hydratase: AOZ06_15465; 3-hydroxyacyl-CoA dehydrogenase / enoyl-CoA hydratase / 3-hydroxybutyryl-CoA epimerase: AOZ06_15185.
  (S)-2-Methylbutanoyl-CoA <=> 2-Methylbut-2-enoyl-CoA. (S)-2-Methylbutanoyl-CoA + Acceptor <=> 2-Methylbut-2-enoyl-CoA + Reduced acceptor (R03172, EC 1.3.8.5, 1.3.8.7). Catalysed by acyl-CoA dehydrogenase: AOZ06_10940, AOZ06_15145, AOZ06_23115, AOZ06_42905, AOZ06_45470, AOZ06_47550; short-chain 2-methylacyl-CoA dehydrogenase: AOZ06_47600.
  Links (S)-2-Methylbutanoyl-CoA and CoA. (S)-2-Methylbutanoyl-CoA + Enzyme N6-(dihydrolipoyl)lysine <=> CoA + [Dihydrolipoyllysine-residue (2-methylpropanoyl)transferase] S-(2-methylbutanoyl)dihydrolipoyllysine (R03174, EC 2.3.1.168). Catalysed by 2-oxoisovalerate dehydrogenase E2 component (dihydrolipoyl transacylase): AOZ06_09970, AOZ06_52405.
  (S,S)-Butane-2,3-diol <=> (S)-Acetoin. (S,S)-Butane-2,3-diol + NAD+ <=> (S)-Acetoin + NADH + H+ (R03707, EC 1.1.1.76). Catalysed by meso-butanediol dehydrogenase / (S,S)-butanediol dehydrogenase / diacetyl reductase: AOZ06_28080, AOZ06_30080, AOZ06_31345.
  5-Phosphoribosylamine <=> 5'-Phosphoribosylglycinamide. ATP + 5-Phosphoribosylamine + Glycine <=> ADP + Orthophosphate + 5'-Phosphoribosylglycinamide (R04144, EC 6.3.4.13). Catalysed by phosphoribosylamine---glycine ligase: AOZ06_51855.
  5'-Phosphoribosylglycinamide <=> 5'-Phosphoribosyl-N-formylglycinamide. 10-Formyltetrahydrofolate + 5'-Phosphoribosylglycinamide <=> Tetrahydrofolate + 5'-Phosphoribosyl-N-formylglycinamide (R04325, EC 2.1.2.2). Catalysed by phosphoribosylglycinamide formyltransferase 1: AOZ06_49090.
  5'-Phosphoribosyl-N-formylglycinamide <=> 2-(Formamido)-N1-(5'-phosphoribosyl)acetamidine. ATP + 5'-Phosphoribosyl-N-formylglycinamide + L-Glutamine + H2O <=> ADP + Orthophosphate + 2-(Formamido)-N1-(5'-phosphoribosyl)acetamidine + L-Glutamate (R04463, EC 6.3.5.3). Catalysed by phosphoribosylformylglycinamidine synthase subunit PurS: AOZ06_51695; phosphoribosylformylglycinamidine synthase subunit PurQ / glutaminase: AOZ06_51700; phosphoribosylformylglycinamidine synthase subunit PurL: AOZ06_51705.
  2-(Formamido)-N1-(5'-phosphoribosyl)acetamidine <=> Aminoimidazole ribotide. ATP + 2-(Formamido)-N1-(5'-phosphoribosyl)acetamidine <=> ADP + Orthophosphate + Aminoimidazole ribotide (R04208, EC 6.3.3.1). Catalysed by phosphoribosylformylglycinamidine cyclo-ligase: AOZ06_32305, AOZ06_51625.
  Aminoimidazole ribotide <=> 5-Carboxyamino-1-(5-phospho-D-ribosyl)imidazole. ATP + Aminoimidazole ribotide + HCO3- <=> ADP + Orthophosphate + 5-Carboxyamino-1-(5-phospho-D-ribosyl)imidazole (R07404, EC 6.3.4.18). Catalysed by 5-(carboxyamino)imidazole ribonucleotide synthase: AOZ06_48275.
  5-Carboxyamino-1-(5-phospho-D-ribosyl)imidazole <=> 1-(5-Phospho-D-ribosyl)-5-amino-4-imidazolecarboxylate (R07405, EC 5.4.99.18). Catalysed by 5-(carboxyamino)imidazole ribonucleotide mutase: AOZ06_48270.
  1-(5-Phospho-D-ribosyl)-5-amino-4-imidazolecarboxylate <=> 1-(5'-Phosphoribosyl)-5-amino-4-(N-succinocarboxamide)-imidazole. ATP + 1-(5-Phospho-D-ribosyl)-5-amino-4-imidazolecarboxylate + L-Aspartate <=> ADP + Orthophosphate + 1-(5'-Phosphoribosyl)-5-amino-4-(N-succinocarboxamide)-imidazole (R04591, EC 6.3.2.6). Catalysed by phosphoribosylaminoimidazole-succinocarboxamide synthase: AOZ06_51735.
  1-(5'-Phosphoribosyl)-5-amino-4-(N-succinocarboxamide)-imidazole <=> 1-(5'-Phosphoribosyl)-5-amino-4-imidazolecarboxamide. 1-(5'-Phosphoribosyl)-5-amino-4-(N-succinocarboxamide)-imidazole <=> Fumarate + 1-(5'-Phosphoribosyl)-5-amino-4-imidazolecarboxamide (R04559, EC 4.3.2.2). Catalysed by adenylosuccinate lyase: AOZ06_51775.
  1-(5'-Phosphoribosyl)-5-amino-4-imidazolecarboxamide <=> 1-(5'-Phosphoribosyl)-5-formamido-4-imidazolecarboxamide. 10-Formyltetrahydrofolate + 1-(5'-Phosphoribosyl)-5-amino-4-imidazolecarboxamide <=> Tetrahydrofolate + 1-(5'-Phosphoribosyl)-5-formamido-4-imidazolecarboxamide (R04560, EC 2.1.2.3). Catalysed by phosphoribosylaminoimidazolecarboxamide formyltransferase / IMP cyclohydrolase: purH.
  (2S,3S)-3-Hydroxy-2-methylbutanoyl-CoA <=> 2-Methylacetoacetyl-CoA. (2S,3S)-3-Hydroxy-2-methylbutanoyl-CoA + NAD+ <=> 2-Methylacetoacetyl-CoA + NADH + H+ (R04203, EC 1.1.1.35). Catalysed by 3-hydroxyacyl-CoA dehydrogenase / enoyl-CoA hydratase / 3-hydroxybutyryl-CoA epimerase: AOZ06_15185.
  (2S,3S)-3-Hydroxy-2-methylbutanoyl-CoA <=> 2-Methylbut-2-enoyl-CoA. (2S,3S)-3-Hydroxy-2-methylbutanoyl-CoA <=> 2-Methylbut-2-enoyl-CoA + H2O (R04204, EC 4.2.1.17). Catalysed by enoyl-CoA hydratase: AOZ06_45830, AOZ06_50170; 3-hydroxyacyl-CoA dehydrogenase / enoyl-CoA hydratase / 3-hydroxybutyryl-CoA epimerase: AOZ06_15185.
  2-Octaprenyl-6-methoxy-1,4-benzoquinone <=> 2-Octaprenyl-3-methyl-6-methoxy-1,4-benzoquinone. 2-Octaprenyl-6-methoxy-1,4-benzoquinone + S-Adenosyl-L-methionine <=> 2-Octaprenyl-3-methyl-6-methoxy-1,4-benzoquinone + S-Adenosyl-L-homocysteine (R04990). Catalysed by demethylmenaquinone methyltransferase / 2-methoxy-6-polyprenyl-1,4-benzoquinol methylase: AOZ06_50290.
  Ethanol <=> Acetaldehyde. Ethanol + 2 Ferricytochrome c <=> 2 Ferrocytochrome c + Acetaldehyde + 2 H+ (R05198, EC 1.1.2.8). Catalysed by alcohol dehydrogenase (cytochrome c): AOZ06_30965.
  Butanoyl-CoA <=> Crotonoyl-CoA. Butanoyl-CoA + NADP+ <=> Crotonoyl-CoA + NADPH + H+ (R09738, EC 1.3.1.86). Catalysed by crotonyl-CoA reductase: AOZ06_46110.
  dTDP-6-deoxy-beta-L-talose <=> dTDP-L-rhamnose (R10279, EC 5.1.3.25). Catalysed by dTDP-L-rhamnose 4-epimerase: AOZ06_04535, AOZ06_05520, AOZ06_32190.
  meso-2,3-Butanediol <=> (R)-Acetoin. meso-2,3-Butanediol + NAD+ <=> (R)-Acetoin + NADH + H+ (R10505, EC 1.1.1.-). Catalysed by meso-butanediol dehydrogenase / (S,S)-butanediol dehydrogenase / diacetyl reductase: AOZ06_28080, AOZ06_30080, AOZ06_31345.
  Very-long-chain acyl-CoA <=> Very-long-chain alpha-carboxyacyl-CoA. ATP + Very-long-chain acyl-CoA + HCO3- <=> ADP + Orthophosphate + Very-long-chain alpha-carboxyacyl-CoA (R13256, EC 6.4.1.-). Catalysed by acetyl-CoA/propionyl-CoA/long-chain acyl-CoA carboxylase, biotin carboxylase, biotin carboxyl carrier protein: AOZ06_48420; propionyl-CoA/long-chain acyl-CoA carboxylase carboxyl transferase subunit: AOZ06_48365; acyl-CoA carboxylase epsilon subunit: AOZ06_48370.
  Bilirubin <=> Biliverdin. Bilirubin + Oxidised coenzyme F420-(gamma-Glu)n <=> Biliverdin + Reduced coenzyme F420-(gamma-Glu)n (R12481, EC 1.3.98.-). Catalysed by F420H(2)-dependent biliverdin reductase: AOZ06_03850.
  Links Very-long-chain acyl-[acyl-carrier protein] and Very-long-chain trans-2-enoyl-[acyl-carrier protein]. Very-long-chain acyl-[acyl-carrier protein] + NAD+ <=> Very-long-chain trans-2-enoyl-[acyl-carrier protein] + NADH + H+ (R13265, EC 1.3.1.118). Catalysed by meromycolic acid enoyl-[acyl-carrier protein] reductase: AOZ06_20200.
  Trehalose monomycolate <=> Trehalose dimycolate + alpha,alpha-Trehalose. 2 Trehalose monomycolate <=> alpha,alpha-Trehalose + Trehalose dimycolate (R13277, EC 2.3.1.122). Catalysed by diacylglycerol O-acyltransferase / trehalose O-mycolyltransferase / mycolyltransferase Ag85: AOZ06_30735, AOZ06_42740.
  UDP-glucose <=> D-Glucose 1-phosphate. UTP + D-Glucose 1-phosphate <=> Diphosphate + UDP-glucose (R00289, EC 2.7.7.9). Catalysed by UTP--glucose-1-phosphate uridylyltransferase: AOZ06_05555.
  UDP-glucose <=> Amylose. UDP-glucose + Amylose <=> UDP + Amylose (R00292, EC 2.4.1.11). Catalysed by glycogen synthase: AOZ06_45790.
  D-Fructose <=> D-Fructose 6-phosphate. ATP + D-Fructose <=> ADP + D-Fructose 6-phosphate (R00760, EC 2.7.1.4). Catalysed by fructokinase: AOZ06_03395.
  Sucrose <=> D-Fructose. Sucrose + H2O <=> D-Fructose + D-Glucose (R00801, EC 3.2.1.20). Catalysed by alpha-glucosidase: AOZ06_11285, AOZ06_13555, AOZ06_18485.
  UDP-glucose <=> alpha,alpha'-Trehalose 6-phosphate. UDP-glucose + alpha-D-Glucose 6-phosphate <=> UDP + alpha,alpha'-Trehalose 6-phosphate (R02737, EC 2.4.1.15). Catalysed by trehalose 6-phosphate synthase: AOZ06_02450.
  (S)-3-Methyl-2-oxopentanoic acid + Enzyme N6-(lipoyl)lysine <=> [Dihydrolipoyllysine-residue (2-methylpropanoyl)transferase] S-(2-methylbutanoyl)dihydrolipoyllysine + CO2 (R04225, EC 1.2.4.4). Catalysed by 2-oxoisovalerate dehydrogenase E1 component subunit alpha: AOZ06_09960, AOZ06_52395; 2-oxoisovalerate dehydrogenase E1 component subunit beta: AOZ06_09965, AOZ06_52400; 2-oxoisovalerate dehydrogenase E1 component: AOZ06_36135.
  Prephytoene diphosphate <=> all-trans-Phytoene + Diphosphate (R07270, EC 2.5.1.32). Catalysed by 15-cis-phytoene synthase: AOZ06_13760.
  Enzyme N6-(dihydrolipoyl)lysine + NAD+ <=> Enzyme N6-(lipoyl)lysine + NADH + H+ (R07618, EC 1.8.1.4). Catalysed by dihydrolipoyl dehydrogenase: AOZ06_09525, AOZ06_13360.
  Long-chain acyl-[acyl-carrier protein] + NAD+ <=> Long-chain trans-2-enoyl-[acyl-carrier protein] + NADH + H+ (R13261, EC 1.3.1.118). Catalysed by meromycolic acid enoyl-[acyl-carrier protein] reductase: AOZ06_20200.

[Other genes on the map]
  AOZ06_05175: hypothetical protein [K00491; EC 1.14.14.47]
  AOZ06_41055: nitric oxide synthase oxygenase [K00491; EC 1.14.14.47]
  AOZ06_46845: hypothetical protein [K00491; EC 1.14.14.47]
  AOZ06_51945: nitric oxide synthase oxygenase [K00491; EC 1.14.14.47]
  AOZ06_52570: hypothetical protein [K00491; EC 1.14.14.47]
  AOZ06_09315: L-lysine 6-monooxygenase [K10531; EC 1.14.13.195, 1.14.13.196]
  AOZ06_46645: L-lysine 6-monooxygenase [K10531; EC 1.14.13.195, 1.14.13.196]
  AOZ06_31195: enediyne biosynthesis protein [K21160]
  AOZ06_31020: enediyne biosynthesis protein [K21161]
  AOZ06_31060: RNA-binding protein [K21162]
  AOZ06_31055: enediyne biosynthesis protein [K21163]
  AOZ06_31025: cytochrome [K21164]
  AOZ06_31205: regulator [K21165]
  AOZ06_31210: glucose-methanol-choline oxidoreductase [K21166]
  AOZ06_31235: wyosine base formation domain-containing protein [K21167]

[Modules complete in this genome]
  Valine/isoleucine biosynthesis, pyruvate => valine / 2-oxobutanoate => isoleucine (M00019)
  Cysteine biosynthesis, serine => cysteine (M00021)
  Shikimate pathway, phosphoenolpyruvate + erythrose-4P => chorismate (M00022)
  Tryptophan biosynthesis, chorismate => tryptophan (M00023)
  C10-C20 isoprenoid biosynthesis, bacteria (M00364)
  C10-C20 isoprenoid biosynthesis, archaea (M00365)
  Histidine biosynthesis, PRPP => histidine (M00026)
  Pantothenate biosynthesis, valine/L-aspartate => pantothenate (M00119)
  Threonine biosynthesis, aspartate => homoserine => threonine (M00018)
  Heme biosynthesis, plants and bacteria, glutamate => heme (M00121)
  C5 isoprenoid biosynthesis, non-mevalonate pathway (M00096)
  Lycopene biosynthesis, geranylgeranyl-PP => lycopene (M00097)
  Leucine biosynthesis, 2-oxoisovalerate => 2-oxoisocaproate (M00432)
  9-membered enediyne core biosynthesis, malonyl-CoA => 3-hydroxyhexadeca-4,6,8,10,12,14-hexaenoyl-ACP => 9-membered enediyne core (M00824)
  Siroheme biosynthesis, glutamyl-tRNA => siroheme (M00846)
  dTDP-L-Rha biosynthesis, Glc-1P => dTDP-L-Rha (M00793)
  Ornithine-ammonia cycle (M00978)
